One subsystem of AGORA2 Salmonella enterica subsp enterica serovar Poona str 2010K 2244, a genome-scale metabolic model of Salmonella enterica subsp enterica serovar Poona str 2010K 2244, version 2.01: 203 reactions and 66 genes (part 2 of 2).

reaction | equation | compartment | EC | gene rule | PMID
isotetradecanoyl-glycerol-3-phosphate O-acyltransferase | Glycerol 3-phosphate + H+ + fa1coa,Iso-C14:0 CoA Isotetradecanoyl-CoA → 1-isotetradecanoyl-sn-glycerol 3-phosphate (12-methyl-tridecanoyl, iso-C14) + CoA | cytosol | 2.3.1.15 | (L095_RS0121605 or WP_001272785.1) or (L095_RS0119610 and L095_RS0100390) | -
isotetradecanoyl-1-acylglycerol-3-phosphate O-acyltransferase | 1-isotetradecanoyl-sn-glycerol 3-phosphate (12-methyl-tridecanoyl, iso-C14) + fa1coa,Iso-C14:0 CoA Isotetradecanoyl-CoA → CoA + H+ + 1,2-diisotetradecanoyl-sn-glycerol 3-phosphate (12-methyl-tridecanoyl, iso-C14) | cytosol | 2.3.1.51 | L095_RS0100220 | -
isotetradecanoyl-phosphatidate cytidylyltransferase | CTP + H+ + 1,2-diisotetradecanoyl-sn-glycerol 3-phosphate (12-methyl-tridecanoyl, iso-C14) → CDP-1,2-diisotetradecanoylglycerol (12-methyl-tridecanoyl, iso-C14) + Diphosphate | cytosol | 2.7.7.41 | L095_RS0110960 or WP_000922422.1 | -
isotetradecanoyl-CDPdiacylglycerolsn-glycerol-3-phosphate 3-phosphatidyltransferase | CDP-1,2-diisotetradecanoylglycerol (12-methyl-tridecanoyl, iso-C14) + Glycerol 3-phosphate → CMP + H+ + Phosphatidylglycerophosphate (12-methyltridecanoyl, iso-C14) | cytosol | 2.7.8.5 | L095_RS0115370 or WP_001160195.1 | -
isotetradecanoyl-Phosphatidylglycerophosphate phosphohydrolase | H2O + Phosphatidylglycerophosphate (12-methyltridecanoyl, iso-C14) → Phosphatidylglycerol (12-methyltridecanoyl, iso-C14) + phosphate | cytosol | 3.1.3.27 | (WP_000154063.1 or L095_RS0104285) or (WP_000948651.1 or L095_RS0114140) | -
isotetradecanoyl-CDPdiacylglycerol-serine O-phosphatidyltransferase | CDP-1,2-diisotetradecanoylglycerol (12-methyl-tridecanoyl, iso-C14) + L-serine → CMP + H+ + Phosphatidylserine (12-methyl-tridecanoyl, iso-C14) | cytosol | 2.7.8.8 | L095_RS0108560 | -
isotetradecanoyl-phosphatidylserine decarboxylase | H+ + Phosphatidylserine (12-methyl-tridecanoyl, iso-C14) → CO2 + Phosphatidylethanolamine (12-methyl-tridecanoyl, iso-C14) | cytosol | 4.1.1.65 | L095_RS0106835 or WP_001627575.1 | -
isopentadecanoyl-glycerol-3-phosphate O-acyltransferase | Glycerol 3-phosphate + H+ + fa3coa,Iso-C15:0 CoA Isopentadecanoyl-CoA → 1-isopentadecanoyl-sn-glycerol 3-phosphate (13-methyl-tetradecanoyl, iso-C15) + CoA | cytosol | 2.3.1.15 | (WP_001272785.1 or L095_RS0121605) or (L095_RS0119610 and L095_RS0100390) | -
isopentadecanoyl-1-acylglycerol-3-phosphate O-acyltransferase | 1-isopentadecanoyl-sn-glycerol 3-phosphate (13-methyl-tetradecanoyl, iso-C15) + fa3coa,Iso-C15:0 CoA Isopentadecanoyl-CoA → CoA + H+ + 1,2-diisopentadecanoyl-sn-glycerol 3-phosphate (13-methyl-tetradecanoyl, iso-C15) | cytosol | 2.3.1.51 | L095_RS0100220 | -
isopentadecanoyl-phosphatidate cytidylyltransferase | CTP + H+ + 1,2-diisopentadecanoyl-sn-glycerol 3-phosphate (13-methyl-tetradecanoyl, iso-C15) → CDP-1,2-diisopentadecanoylglycerol (13-methyl-tetradecanoyl, iso-C15) + Diphosphate | cytosol | 2.7.7.41 | L095_RS0110960 or WP_000922422.1 | -
isopentadecanoyl-CDPdiacylglycerolsn-glycerol-3-phosphate 3-phosphatidyltransferase | CDP-1,2-diisopentadecanoylglycerol (13-methyl-tetradecanoyl, iso-C15) + Glycerol 3-phosphate → CMP + H+ + Phosphatidylglycerophosphate (13-methyltetradecanoyl, iso-C15) | cytosol | 2.7.8.5 | WP_001160195.1 or L095_RS0115370 | -
isopentadecanoyl-Phosphatidylglycerophosphate phosphohydrolase | H2O + Phosphatidylglycerophosphate (13-methyltetradecanoyl, iso-C15) → Phosphatidylglycerol (13-methyltetradecanoyl, iso-C15) + phosphate | cytosol | 3.1.3.27 | (WP_000154063.1 or L095_RS0104285) or (WP_000948651.1 or L095_RS0114140) | -
isopentadecanoyl-CDPdiacylglycerol-serine O-phosphatidyltransferase | CDP-1,2-diisopentadecanoylglycerol (13-methyl-tetradecanoyl, iso-C15) + L-serine → CMP + H+ + Phosphatidylserine (13-methyl-tetradecanoyl, iso-C15) | cytosol | 2.7.8.8 | L095_RS0108560 | -
isopentadecanoyl-phosphatidylserine decarboxylase | H+ + Phosphatidylserine (13-methyl-tetradecanoyl, iso-C15) → CO2 + Phosphatidylethanolamine (13-methyl-tetradecanoyl, iso-C15) | cytosol | 4.1.1.65 | WP_001627575.1 or L095_RS0106835 | -
isohexadecanoyl-glycerol-3-phosphate O-acyltransferase | Glycerol 3-phosphate + H+ + fa6coa,Iso-C16:0 CoA Isohexadecanoyl-CoA → 1-isohexadecanoyl-sn-glycerol 3-phosphate (14-methyl-pentadecanoyl, iso-C16) + CoA | cytosol | 2.3.1.15 | (WP_001272785.1 or L095_RS0121605) or (L095_RS0119610 and L095_RS0100390) | -
isohexadecanoyl-1-acylglycerol-3-phosphate O-acyltransferase | 1-isohexadecanoyl-sn-glycerol 3-phosphate (14-methyl-pentadecanoyl, iso-C16) + fa6coa,Iso-C16:0 CoA Isohexadecanoyl-CoA → CoA + H+ + 1,2-diisohexadecanoyl-sn-glycerol 3-phosphate (14-methyl-pentadecanoyl, iso-C16) | cytosol | 2.3.1.51 | L095_RS0100220 | -
isohexadecanoyl-phosphatidate cytidylyltransferase | CTP + H+ + 1,2-diisohexadecanoyl-sn-glycerol 3-phosphate (14-methyl-pentadecanoyl, iso-C16) → CDP-1,2-diisohexadecanoylglycerol (14-methyl-pentadecanoyl, iso-C16) + Diphosphate | cytosol | 2.7.7.41 | WP_000922422.1 or L095_RS0110960 | -
isohexadecanoyl-CDPdiacylglycerolsn-glycerol-3-phosphate 3-phosphatidyltransferase | CDP-1,2-diisohexadecanoylglycerol (14-methyl-pentadecanoyl, iso-C16) + Glycerol 3-phosphate → CMP + H+ + Phosphatidylglycerophosphate (14-methylpentadecanoyl, iso-C16) | cytosol | 2.7.8.5 | L095_RS0115370 or WP_001160195.1 | -
isohexadecanoyl-Phosphatidylglycerophosphate phosphohydrolase | H2O + Phosphatidylglycerophosphate (14-methylpentadecanoyl, iso-C16) → Phosphatidylglycerol (14-methylpentadecanoyl, iso-C16) + phosphate | cytosol | 3.1.3.27 | (L095_RS0104285 or WP_000154063.1) or (WP_000948651.1 or L095_RS0114140) | -
isohexadecanoyl-CDPdiacylglycerol-serine O-phosphatidyltransferase | CDP-1,2-diisohexadecanoylglycerol (14-methyl-pentadecanoyl, iso-C16) + L-serine → CMP + H+ + Phosphatidylserine (14-methyl-pentadecanoyl, iso-C16) | cytosol | 2.7.8.8 | L095_RS0108560 | -
isohexadecanoyl-phosphatidylserine decarboxylase | H+ + Phosphatidylserine (14-methyl-pentadecanoyl, iso-C16) → CO2 + Phosphatidylethanolamine (14-methyl-pentadecanoyl, iso-C16) | cytosol | 4.1.1.65 | WP_001627575.1 or L095_RS0106835 | -
isoheptadecanoyl-glycerol-3-phosphate O-acyltransferase | Glycerol 3-phosphate + fa11coa, Iso-C17:0 CoA Isoheptadecanoyl-CoA → 1-isoheptadecanoyl-sn-glycerol 3-phosphate (15-methyl-hexadecanoyl, iso-C17) + CoA | cytosol | 2.3.1.15 | (WP_001272785.1 or L095_RS0121605) or (L095_RS0100390 and L095_RS0119610) | -
isoheptadecanoyl-1-acylglycerol-3-phosphate O-acyltransferase | 1-isoheptadecanoyl-sn-glycerol 3-phosphate (15-methyl-hexadecanoyl, iso-C17) + fa11coa, Iso-C17:0 CoA Isoheptadecanoyl-CoA → CoA + 1,2-diisoheptadecanoyl-sn-glycerol 3-phosphate (15-methyl-hexadecanoyl, iso-C17) | cytosol | 2.3.1.51 | L095_RS0100220 | -
isoheptadecanoyl-phosphatidate cytidylyltransferase | CTP + H+ + 1,2-diisoheptadecanoyl-sn-glycerol 3-phosphate (15-methyl-hexadecanoyl, iso-C17) → CDP-1,2-diisoheptadecanoylglycerol (15-methyl-hexadecanoyl, iso-C17) + Diphosphate | cytosol | 2.7.7.41 | L095_RS0110960 or WP_000922422.1 | -
isoheptadecanoyl-CDPdiacylglycerolsn-glycerol-3-phosphate 3-phosphatidyltransferase | CDP-1,2-diisoheptadecanoylglycerol (15-methyl-hexadecanoyl, iso-C17) + Glycerol 3-phosphate → CMP + H+ + Phosphatidylglycerophosphate (15-methyl-hexadecanoyl, iso-C17) | cytosol | 2.7.8.5 | L095_RS0115370 or WP_001160195.1 | -
isoheptadecanoyl-Phosphatidylglycerophosphate phosphohydrolase | H2O + Phosphatidylglycerophosphate (15-methyl-hexadecanoyl, iso-C17) → Phosphatidylglycerol (15-methyl-hexadecanoyl, iso-C17) + phosphate | cytosol | 3.1.3.27 | (L095_RS0104285 or WP_000154063.1) or (WP_000948651.1 or L095_RS0114140) | -
isoheptadecanoyl-CDPdiacylglycerol-serine O-phosphatidyltransferase | CDP-1,2-diisoheptadecanoylglycerol (15-methyl-hexadecanoyl, iso-C17) + L-serine → CMP + H+ + Phosphatidylserine (15-methyl-hexadecanoyl, iso-C17) | cytosol | 2.7.8.8 | L095_RS0108560 | -
isoheptadecanoyl-phosphatidylserine decarboxylase | H+ + Phosphatidylserine (15-methyl-hexadecanoyl, iso-C17) → CO2 + Phosphatidylethanolamine (15-methyl-hexadecanoyl, iso-C17) | cytosol | 4.1.1.65 | WP_001627575.1 or L095_RS0106835 | -
Glycerol-3-Phosphate Dehydrogenase (NAD) | Glycerol 3-phosphate + NAD+ ⇌ Dihydroxyacetone phosphate + H+ + NADH | cytosol | 1.1.1.94 | L095_RS0101690 or L095_RS0101690 | -
Alkaline Phosphatase | Dihydroxyacetone phosphate + H2O → glycerone + phosphate | cytosol | 3.1.3.1 | WP_031603986.1 or (WP_000985570.1 or WP_024155313.1 or WP_000217910.1) | -
Acyl-CoA:glycerone-phosphate O-acyltransferase | Acyl coenzyme A + Dihydroxyacetone phosphate ⇌ 1-acylglycerone 3-phosphate(2-) + CoA + H+ | cytosol | - | L095_RS0121435 or WP_001122767.1 | -
glycerol-3-phosphate dehydrogenase (NADP) | Glycerol 3-phosphate + NADP+ → Dihydroxyacetone phosphate + H+ + NADPH | cytosol | 1.1.1.94 | L095_RS0101690 or L095_RS0101690 | -
glycerol-3-phosphate dehydrogenase (ubiquinone-8) | Glycerol 3-phosphate + Ubiquinone-8 → Dihydroxyacetone phosphate + Ubiquinol-8 | cytosol | 1.1.99.5 | WP_023213337.1 | -
glycerol-3-phosphate dehydrogenase (menaquinone-8) | Glycerol 3-phosphate + Menaquinone 8 → Dihydroxyacetone phosphate + Menaquinol 8 | cytosol | 1.1.99.5 | L095_RS0116765 or (L095_RS0111255 and (WP_000667152.1 or L095_RS0111260)) | -
glycerol-3-phosphate dehydrogenase (demethylmenaquinone-8) | 2-Demethylmenaquinone 8 + Glycerol 3-phosphate → 2-Demethylmenaquinol 8 + Dihydroxyacetone phosphate | cytosol | 1.1.99.5 | L095_RS0116765 or (L095_RS0111255 and (WP_000667152.1 or L095_RS0111260)) | -
glycerol 3 phosphate dehydrogenase FAD irreversible | FAD + Glycerol 3-phosphate → Dihydroxyacetone phosphate + FADH2 | cytosol | - | (L095_RS0111260 or WP_000667152.1) or L095_RS0116765 or L095_RS0111255 or WP_023213337.1 | -
Phosphatidylserine syntase (n-C14:0) | CDP-1,2-ditetradecanoylglycerol + L-serine → CMP + H+ + phosphatidylserine (ditetradecanoyl, n-C14:0) | cytosol | 2.7.8.8 | L095_RS0108560 | -
Phosphatidylserine decarboxylase (n-C14:0) | H+ + phosphatidylserine (ditetradecanoyl, n-C14:0) → CO2 + phosphatidylethanolamine (ditetradecanoyl, n-C14:0) | cytosol | 4.1.1.65 | WP_001627575.1 or L095_RS0106835 | -
N-Acyl-L-amino-acid amidohydrolase | N-Acyl-L-amino acid + H2O ⇌ R total + H+ + L-2-Amino acid | cytosol | - | WP_001277825.1 | -
6-carboxyhexanoate-CoA ligase | ATP + CoA + Pimelate → AMP + Pimeloyl-CoA + Diphosphate | cytosol | 6.2.1.14 | - | -
diacylglycerol kinase (n-C12:0) | 1,2-Diacyl-sn-glycerol (didodecanoyl, n-C12:0) + ATP → ADP + H+ + 1,2-didodecanoyl-sn-glycerol 3-phosphate | cytosol | 2.7.1.107 | WP_000002900.1 or L095_RS0121610 | -
diacylglycerol kinase (n-C14:0) | 1,2-Diacyl-sn-glycerol (ditetradecanoyl, n-C14:0) + ATP → ADP + H+ + 1,2-ditetradecanoyl-sn-glycerol 3-phosphate | cytosol | 2.7.1.107 | L095_RS0121610 or WP_000002900.1 | -
diacylglycerol kinase (n-C14:1) | 1,2-Diacyl-sn-glycerol (ditetradec-7-enoyl, n-C14:1) + ATP → ADP + H+ + 1,2-ditetradec-7-enoyl-sn-glycerol 3-phosphate | cytosol | 2.7.1.107 | L095_RS0121610 or WP_000002900.1 | -
diacylglycerol kinase (n-C16:0) | 1,2-Diacyl-sn-glycerol (dihexadecanoyl, n-C16:0) + ATP → ADP + H+ + 1,2-dihexadecanoyl-sn-glycerol 3-phosphate | cytosol | 2.7.1.107 | WP_000002900.1 or L095_RS0121610 | -
diacylglycerol kinase (n-C16:1) | 1,2-Diacyl-sn-glycerol (dihexadec-9-enoyl, n-C16:1) + ATP → ADP + H+ + 1,2-dihexadec-9-enoyl-sn-glycerol 3-phosphate | cytosol | 2.7.1.107 | WP_000002900.1 or L095_RS0121610 | -
diacylglycerol kinase (n-C18:0) | 1,2-Diacyl-sn-glycerol (dioctadecanoyl, n-C18:0) + ATP → ADP + H+ + 1,2-dioctadecanoyl-sn-glycerol 3-phosphate | cytosol | 2.7.1.107 | L095_RS0121610 or WP_000002900.1 | -
diacylglycerol kinase (n-C18:1) | 1,2-Diacyl-sn-glycerol (dioctadec-11-enoyl, n-C18:1) + ATP → ADP + H+ + 1,2-dioctadec-11-enoyl-sn-glycerol 3-phosphate | cytosol | 2.7.1.107 | WP_000002900.1 or L095_RS0121610 | -
Ethanolamine-Phosphate Cytidylyltransferase | (2-Aminoethyl)phosphonate + CTP + H+ → CMP-2-aminoethylphosphonate + Diphosphate | cytosol | 2.7.7.14 | L095_RS0120730 | -
Glycerophosphodiester Phosphodiesterase (Glycerophosphocholine) | sn-Glycero-3-phosphocholine + H2O → Choline + Glycerol 3-phosphate + H+ | cytosol | 3.1.4.2, 3.1.4.46 | (WP_023213598.1 or L095_RS0116650 or WP_000073548.1) or L095_RS0111245 | -
Choline dehydrogenase (NADP) | Choline + NADP+ ⇌ betaine aldehyde + H+ + NADPH | cytosol | - | L095_RS0106130 or WP_000645184.1 or WP_000152566.1 or WP_000864935.1 or L095_RS0114340 or L095_RS0113355 | -
Phosphatidylcholine:Sterol O-Acyltransferase | cholesterol + Phosphatidylcholine → lysophosphatidylcholine + cholesterol ester | cytosol | 2.3.1.43 | L095_RS0110090 or WP_023207349.1 | -
Lysolecithin 2,3-acylmutase | 2-Acyl-Sn-Glycero-3-Phosphocholine ⇌ lysophosphatidylcholine | cytosol | - | WP_000071171.1 or L095_RS0122650 | -
anteisoheptadecanoyl-Diacylglycerol kinase | 1,2-Dianteisoheptadecanoyl-sn-glycerol + ATP → ADP + H+ + 1,2-dianteisoheptadecanoyl-sn-glycerol 3-phosphate (14-methyl-hexadecanoyl, anteiso-C17) | cytosol | 2.7.1.107 | L095_RS0121610 or WP_000002900.1 | -
anteisopentadecanoyl-Diacylglycerol kinase | 1,2-Dianteisopentadecanoyl-sn-glycerol + ATP → ADP + H+ + 1,2-dianteisopentadecanoyl-sn-glycerol 3-phosphate (12-methyl-tetradecanoyl, anteiso-C15) | cytosol | 2.7.1.107 | WP_000002900.1 or L095_RS0121610 | -
isoheptadecanoyl-Diacylglycerol kinase | 1,2-Diisoheptadecanoyl-sn-glycerol + ATP → ADP + H+ + 1,2-diisoheptadecanoyl-sn-glycerol 3-phosphate (15-methyl-hexadecanoyl, iso-C17) | cytosol | 2.7.1.107 | L095_RS0121610 or WP_000002900.1 | -
isohexadecanoyl-Diacylglycerol kinase | 1,2-Diisohexadecanoyl-sn-glycerol + ATP → ADP + H+ + 1,2-diisohexadecanoyl-sn-glycerol 3-phosphate (14-methyl-pentadecanoyl, iso-C16) | cytosol | 2.7.1.107 | L095_RS0121610 or WP_000002900.1 | -
isopentadecanoyl-Diacylglycerol kinase | 1,2-Diisopentadecanoyl-sn-glycerol + ATP → ADP + H+ + 1,2-diisopentadecanoyl-sn-glycerol 3-phosphate (13-methyl-tetradecanoyl, iso-C15) | cytosol | 2.7.1.107 | L095_RS0121610 or WP_000002900.1 | -
isotetradecanoyl-Diacylglycerol kinase | 1,2-Diisotetradecanoyl-sn-glycerol + ATP → ADP + H+ + 1,2-diisotetradecanoyl-sn-glycerol 3-phosphate (12-methyl-tridecanoyl, iso-C14) | cytosol | 2.7.1.107 | WP_000002900.1 or L095_RS0121610 | -
Lysophospholipase L1 (2-acylglycerophosphoethanolamine, n-C12:0) | 1-Acyl-sn-glycero-3-phosphoethanolamine (n-C12:0) + H2O → laurate + sn-Glycero-3-phosphoethanolamine + H+ | cytosol | 3.1.1.5 | L095_RS0107565 or WP_000487685.1 | -
Glycerophosphodiester phosphodiesterase (Glycerophosphoethanolamine) | sn-Glycero-3-phosphoethanolamine + H2O → Ethanolamine + Glycerol 3-phosphate + H+ | cytosol | 3.1.4.46 | (WP_023213598.1 or WP_000073548.1 or L095_RS0116650) or L095_RS0111245 | -
Lysophospholipase L1 (2-acylglycerophosphoethanolamine, n-C14:0) | 1-Acyl-sn-glycero-3-phosphoethanolamine (n-C14:0) + H2O → sn-Glycero-3-phosphoethanolamine + H+ + tetradecanoate (n-C14:0) | cytosol | 3.1.1.5 | WP_000487685.1 or L095_RS0107565 | -
Lysophospholipase L1 (2-acylglycerophosphoethanolamine, n-C14:1) | 1-Acyl-sn-glycero-3-phosphoethanolamine (n-C14:1) + H2O → sn-Glycero-3-phosphoethanolamine + H+ + tetradecenoate (n-C14:1) | cytosol | 3.1.1.5 | WP_000487685.1 or L095_RS0107565 | -
Lysophospholipase L1 (2-acylglycerophosphoethanolamine, n-C16:0) | 1-Acyl-sn-glycero-3-phosphoethanolamine (n-C16:0) + H2O → sn-Glycero-3-phosphoethanolamine + H+ + Hexadecanoate (n-C16:0) | cytosol | 3.1.1.5 | L095_RS0107565 or WP_000487685.1 | -
Lysophospholipase L1 (2-acylglycerophosphoethanolamine, n-C16:1) | 1-Acyl-sn-glycero-3-phosphoethanolamine (n-C16:1) + H2O → sn-Glycero-3-phosphoethanolamine + H+ + Hexadecenoate (n-C16:1) | cytosol | 3.1.1.5 | WP_000487685.1 or L095_RS0107565 | -
Lysophospholipase L1 (2-acylglycerophosphoethanolamine, n-C18:0) | 1-Acyl-sn-glycero-3-phosphoethanolamine (n-C18:0) + H2O → sn-Glycero-3-phosphoethanolamine + H+ + octadecanoate (n-C18:0) | cytosol | 3.1.1.5 | L095_RS0107565 or WP_000487685.1 | -
Lysophospholipase L1 (2-acylglycerophosphoethanolamine, n-C18:1) | 1-Acyl-sn-glycero-3-phosphoethanolamine (n-C18:1) + H2O → sn-Glycero-3-phosphoethanolamine + H+ + octadecenoate (n-C18:1) | cytosol | 3.1.1.5 | L095_RS0107565 or WP_000487685.1 | -
Lysophospholipase L1 (2-acylglycerophosphoglycerol, n-C12:0) | 1-Acyl-sn-glycero-3-phosphoglycerol (n-C12:0) + H2O → laurate + Glycerophosphoglycerol + H+ | cytosol | 3.1.1.5 | WP_000487685.1 or L095_RS0107565 | -
Glycerophosphodiester phosphodiesterase (Glycerophosphoglycerol) | Glycerophosphoglycerol + H2O → Glycerol 3-phosphate + Glycerol + H+ | cytosol | 3.1.4.46 | (WP_023213598.1 or L095_RS0116650 or WP_000073548.1) or L095_RS0111245 | -
Lysophospholipase L1 (2-acylglycerophosphoglycerol, n-C14:0) | 1-Acyl-sn-glycero-3-phosphoglycerol (n-C14:0) + H2O → Glycerophosphoglycerol + H+ + tetradecanoate (n-C14:0) | cytosol | 3.1.1.5 | L095_RS0107565 or WP_000487685.1 | -
Lysophospholipase L1 (2-acylglycerophosphoglycerol, n-C14:1) | 1-Acyl-sn-glycero-3-phosphoglycerol (n-C14:1) + H2O → Glycerophosphoglycerol + H+ + tetradecenoate (n-C14:1) | cytosol | 3.1.1.5 | WP_000487685.1 or L095_RS0107565 | -
Lysophospholipase L1 (2-acylglycerophosphoglycerol, n-C16:0) | 1-Acyl-sn-glycero-3-phosphoglycerol (n-C16:0) + H2O → Glycerophosphoglycerol + H+ + Hexadecanoate (n-C16:0) | cytosol | 3.1.1.5 | L095_RS0107565 or WP_000487685.1 | -
Lysophospholipase L1 (2-acylglycerophosphoglycerol, n-C16:1) | 1-Acyl-sn-glycero-3-phosphoglycerol (n-C16:1) + H2O → Glycerophosphoglycerol + H+ + Hexadecenoate (n-C16:1) | cytosol | 3.1.1.5 | WP_000487685.1 or L095_RS0107565 | -
Lysophospholipase L1 (2-acylglycerophosphoglycerol, n-C18:0) | 1-Acyl-sn-glycero-3-phosphoglycerol (n-C18:0) + H2O → Glycerophosphoglycerol + H+ + octadecanoate (n-C18:0) | cytosol | 3.1.1.5 | L095_RS0107565 or WP_000487685.1 | -
Lysophospholipase L1 (2-acylglycerophosphoglycerol, n-C18:1) | 1-Acyl-sn-glycero-3-phosphoglycerol (n-C18:1) + H2O → Glycerophosphoglycerol + H+ + octadecenoate (n-C18:1) | cytosol | 3.1.1.5 | WP_000487685.1 or L095_RS0107565 | -
Lysophospholipase L2 (2-acylglycerophosphotidate, n-C12:0) | 2-dodecanoyl-sn-glycerol 3-phosphate + H2O → laurate + Glycerol 3-phosphate + 2 H+ | cytosol | 3.1.1.5 | L095_RS0107565 or WP_000487685.1 | -
Lysophospholipase L2 (2-acylglycerophosphotidate, n-C14:0) | 2-tetradecanoyl-sn-glycerol 3-phosphate + H2O → Glycerol 3-phosphate + 2 H+ + tetradecanoate (n-C14:0) | cytosol | 3.1.1.5 | L095_RS0107565 or WP_000487685.1 | -
Lysophospholipase L2 (2-acylglycerophosphotidate, n-C14:1) | 2-tetradec-7-enoyl-sn-glycerol 3-phosphate + H2O → Glycerol 3-phosphate + 2 H+ + tetradecenoate (n-C14:1) | cytosol | 3.1.1.5 | WP_000487685.1 or L095_RS0107565 | -
Lysophospholipase L2 (2-acylglycerophosphotidate, n-C16:0) | 2-hexadecanoyl-sn-glycerol 3-phosphate + H2O → Glycerol 3-phosphate + 2 H+ + Hexadecanoate (n-C16:0) | cytosol | 3.1.1.5 | L095_RS0107565 or WP_000487685.1 | -
Lysophospholipase L2 (2-acylglycerophosphotidate, n-C16:1) | 2-hexadec-9-enoyl-sn-glycerol 3-phosphate + H2O → Glycerol 3-phosphate + 2 H+ + Hexadecenoate (n-C16:1) | cytosol | 3.1.1.5 | WP_000487685.1 or L095_RS0107565 | -
Lysophospholipase L2 (2-acylglycerophosphotidate, n-C18:0) | 2-octadecanoyl-sn-glycerol 3-phosphate + H2O → Glycerol 3-phosphate + 2 H+ + octadecanoate (n-C18:0) | cytosol | 3.1.1.5 | WP_000487685.1 or L095_RS0107565 | -
Lysophospholipase L2 (2-acylglycerophosphotidate, n-C18:1) | 2-octadec-11-enoyl-sn-glycerol 3-phosphate + H2O → Glycerol 3-phosphate + 2 H+ + octadecenoate (n-C18:1) | cytosol | 3.1.1.5 | WP_000487685.1 or L095_RS0107565 | -
Lysophospholipase L2 (2-acylglycerophosphoethanolamine, n-C12:0) | 2-Acyl-sn-glycero-3-phosphoethanolamine (n-C12:0) + H2O → laurate + sn-Glycero-3-phosphoethanolamine + H+ | cytosol | 3.1.1.5 | L095_RS0107565 or WP_000487685.1 | -
Lysophospholipase L2 (2-acylglycerophosphoethanolamine, n-C14:0) | 2-Acyl-sn-glycero-3-phosphoethanolamine (n-C14:0) + H2O → sn-Glycero-3-phosphoethanolamine + H+ + tetradecanoate (n-C14:0) | cytosol | 3.1.1.5 | WP_000487685.1 or L095_RS0107565 | -
Lysophospholipase L2 (2-acylglycerophosphoethanolamine, n-C14:1) | 2-Acyl-sn-glycero-3-phosphoethanolamine (n-C14:1) + H2O → sn-Glycero-3-phosphoethanolamine + H+ + tetradecenoate (n-C14:1) | cytosol | 3.1.1.5 | L095_RS0107565 or WP_000487685.1 | -
Lysophospholipase L2 (2-acylglycerophosphoethanolamine, n-C16:0) | 2-Acyl-sn-glycero-3-phosphoethanolamine (n-C16:0) + H2O → sn-Glycero-3-phosphoethanolamine + H+ + Hexadecanoate (n-C16:0) | cytosol | 3.1.1.5 | L095_RS0107565 or WP_000487685.1 | -
Lysophospholipase L2 (2-acylglycerophosphoethanolamine, n-C16:1) | 2-Acyl-sn-glycero-3-phosphoethanolamine (n-C16:1) + H2O → sn-Glycero-3-phosphoethanolamine + H+ + Hexadecenoate (n-C16:1) | cytosol | 3.1.1.5 | WP_000487685.1 or L095_RS0107565 | -
Lysophospholipase L2 (2-acylglycerophosphoethanolamine, n-C18:0) | 2-Acyl-sn-glycero-3-phosphoethanolamine (n-C18:0) + H2O → sn-Glycero-3-phosphoethanolamine + H+ + octadecanoate (n-C18:0) | cytosol | 3.1.1.5 | L095_RS0107565 or WP_000487685.1 | -
Lysophospholipase L2 (2-acylglycerophosphoethanolamine, n-C18:1) | 2-Acyl-sn-glycero-3-phosphoethanolamine (n-C18:1) + H2O → sn-Glycero-3-phosphoethanolamine + H+ + octadecenoate (n-C18:1) | cytosol | 3.1.1.5 | L095_RS0107565 or WP_000487685.1 | -
Lysophospholipase L2 (2-acylglycerophosphoglycerol, n-C12:0) | 2-Acyl-sn-glycero-3-phosphoglycerol (n-C12:0) + H2O → laurate + Glycerophosphoglycerol + H+ | cytosol | 3.1.1.5 | WP_000487685.1 or L095_RS0107565 | -
Lysophospholipase L2 (2-acylglycerophosphoglycerol, n-C14:0) | 2-Acyl-sn-glycero-3-phosphoglycerol (n-C14:0) + H2O → Glycerophosphoglycerol + H+ + tetradecanoate (n-C14:0) | cytosol | 3.1.1.5 | L095_RS0107565 or WP_000487685.1 | -
Lysophospholipase L2 (2-acylglycerophosphoglycerol, n-C14:1) | 2-Acyl-sn-glycero-3-phosphoglycerol (n-C14:1) + H2O → Glycerophosphoglycerol + H+ + tetradecenoate (n-C14:1) | cytosol | 3.1.1.5 | WP_000487685.1 or L095_RS0107565 | -
Lysophospholipase L2 (2-acylglycerophosphoglycerol, n-C16:0) | 2-Acyl-sn-glycero-3-phosphoglycerol (n-C16:0) + H2O → Glycerophosphoglycerol + H+ + Hexadecanoate (n-C16:0) | cytosol | 3.1.1.5 | WP_000487685.1 or L095_RS0107565 | -
Lysophospholipase L2 (2-acylglycerophosphoglycerol, n-C16:1) | 2-Acyl-sn-glycero-3-phosphoglycerol (n-C16:1) + H2O → Glycerophosphoglycerol + H+ + Hexadecenoate (n-C16:1) | cytosol | 3.1.1.5 | L095_RS0107565 or WP_000487685.1 | -
Lysophospholipase L2 (2-acylglycerophosphoglycerol, n-C18:0) | 2-Acyl-sn-glycero-3-phosphoglycerol (n-C18:0) + H2O → Glycerophosphoglycerol + H+ + octadecanoate (n-C18:0) | cytosol | 3.1.1.5 | WP_000487685.1 or L095_RS0107565 | -
Lysophospholipase L2 (2-acylglycerophosphoglycerol, n-C18:1) | 2-Acyl-sn-glycero-3-phosphoglycerol (n-C18:1) + H2O → Glycerophosphoglycerol + H+ + octadecenoate (n-C18:1) | cytosol | 3.1.1.5 | L095_RS0107565 or WP_000487685.1 | -
Serine-phosphoethanolamine ethanolaminephosphohydrolase | H2O + Serine phosphoethanolamine ⇌ O-phosphonatoethanaminium(1-) + H+ + L-serine | cytosol | - | L095_RS0100270 | -
Phosphoethanolamine Cytidyltransferase | CTP + O-phosphonatoethanaminium(1-) + H+ → CDP-ethanolamine(1-) + Diphosphate | cytosol | 2.7.7.14 | L095_RS0120730 | -
Alkyl Acylglycerol Phosphoethanolamine Transferase | 1-alkyl 2-acylglycerol + CDP-ethanolamine(1-) + H+ → 1-alkyl 2-acylglycerol 3-phosphoethanolamine + CMP + H2O | cytosol | - | L095_RS0121775 or WP_000964138.1 | -
S-Adenosyl-L-Methionine:Ethanolamine-Phosphate N-Methyltransferase | S-Adenosyl-L-methionine + O-phosphonatoethanaminium(1-) ⇌ N-methylethanolaminium phosphate(1-) + S-Adenosyl-L-homocysteine + H+ | cytosol | 2.1.1.103 | WP_024154996.1 | -
CTP:N-methylethanolamine-phosphate cytidylyltransferase | N-methylethanolaminium phosphate(1-) + CTP + H+ ⇌ CDP-N-methylethanolamine + Diphosphate | cytosol | - | L095_RS0103735 or WP_000741649.1 | -

Subsystem: Glycerophospholipid metabolism